Biosynthesis of secondary metabolites - Enterococcus devriesei (part 1 of 2)
KEGG pathway ede01110
Organism: Enterococcus devriesei (Prokaryotes > Bacteria > Bacilli > Enterococcus)
Projected from a reference pathway through KEGG orthologs, so not all of it need apply to this organism.
Only part of this genome's gene assignments is listed here.
Class: Pathway map

## Valine/isoleucine biosynthesis, pyruvate => valine / 2-oxobutanoate => isoleucine (module M00019, complete in this genome)
(1) Pyruvate <=> (S)-2-Acetolactate. (S)-2-Acetolactate + CO2 <=> 2 Pyruvate (R00226, EC 2.2.1.6). Catalysed by acetolactate synthase I/II/III large subunit: ilvB (AAEO79_07565), alsS (AAEO79_07895); acetolactate synthase I/III small subunit: ilvN (AAEO79_07560).
(2) (S)-2-Acetolactate <=> 3-Hydroxy-3-methyl-2-oxobutanoic acid (R05071, EC 1.1.1.86). Catalysed by ketol-acid reductoisomerase: ilvC (AAEO79_07555).
(3) 3-Hydroxy-3-methyl-2-oxobutanoic acid <=> (R)-2,3-Dihydroxy-3-methylbutanoate. (R)-2,3-Dihydroxy-3-methylbutanoate + NADP+ <=> 3-Hydroxy-3-methyl-2-oxobutanoic acid + NADPH + H+ (R04440, EC 1.1.1.86). Catalysed by ketol-acid reductoisomerase: ilvC.
  Alternative to steps 2-3: (S)-2-Acetolactate => (R)-2,3-Dihydroxy-3-methylbutanoate. (R)-2,3-Dihydroxy-3-methylbutanoate + NADP+ <=> (S)-2-Acetolactate + NADPH + H+ (R04439, EC 1.1.1.86). Catalysed by ketol-acid reductoisomerase: ilvC.
(4) (R)-2,3-Dihydroxy-3-methylbutanoate <=> 3-Methyl-2-oxobutanoic acid. (R)-2,3-Dihydroxy-3-methylbutanoate <=> 3-Methyl-2-oxobutanoic acid + H2O (R04441, EC 4.2.1.9). Catalysed by dihydroxy-acid dehydratase: ilvD (AAEO79_07570).
(5) 3-Methyl-2-oxobutanoic acid <=> L-Valine. L-Valine + 2-Oxoglutarate <=> 3-Methyl-2-oxobutanoic acid + L-Glutamate (R01214, EC 2.6.1.42). Catalysed by branched-chain amino acid aminotransferase: AAEO79_06385.
(6) New starting compound: 2-Oxobutanoate <=> (S)-2-Aceto-2-hydroxybutanoate. Pyruvate + 2-Oxobutanoate <=> (S)-2-Aceto-2-hydroxybutanoate + CO2 (R08648, EC 2.2.1.6). Catalysed by acetolactate synthase I/II/III large subunit: ilvB, alsS; acetolactate synthase I/III small subunit: ilvN.
(7) (S)-2-Aceto-2-hydroxybutanoate <=> (R)-3-Hydroxy-3-methyl-2-oxopentanoate (R05069, EC 1.1.1.86). Catalysed by ketol-acid reductoisomerase: ilvC.
(8) (R)-3-Hydroxy-3-methyl-2-oxopentanoate <=> (R)-2,3-Dihydroxy-3-methylpentanoate. (R)-2,3-Dihydroxy-3-methylpentanoate + NADP+ <=> (R)-3-Hydroxy-3-methyl-2-oxopentanoate + NADPH + H+ (R05068, EC 1.1.1.86). Catalysed by ketol-acid reductoisomerase: ilvC.
(9) (R)-2,3-Dihydroxy-3-methylpentanoate <=> (S)-3-Methyl-2-oxopentanoic acid. (R)-2,3-Dihydroxy-3-methylpentanoate <=> (S)-3-Methyl-2-oxopentanoic acid + H2O (R05070, EC 4.2.1.9). Catalysed by dihydroxy-acid dehydratase: ilvD.
(10) (S)-3-Methyl-2-oxopentanoic acid <=> L-Isoleucine. L-Isoleucine + 2-Oxoglutarate <=> (S)-3-Methyl-2-oxopentanoic acid + L-Glutamate (R02199, EC 2.6.1.42). Catalysed by branched-chain amino acid aminotransferase: AAEO79_06385.

## Tryptophan biosynthesis, chorismate => tryptophan (module M00023, complete in this genome)
(1) Chorismate <=> Anthranilate. Chorismate + Ammonia <=> Anthranilate + Pyruvate + H2O (R00985, EC 4.1.3.27). Catalysed by anthranilate synthase component I: trpE (AAEO79_15335); anthranilate synthase component II: AAEO79_15340. Alternatively: Chorismate + L-Glutamine <=> Anthranilate + Pyruvate + L-Glutamate (R00986, EC 4.1.3.27). Catalysed by anthranilate synthase component I: trpE; anthranilate synthase component II: AAEO79_15340.
(2) Anthranilate <=> N-(5-Phospho-D-ribosyl)anthranilate. N-(5-Phospho-D-ribosyl)anthranilate + Diphosphate <=> Anthranilate + 5-Phospho-alpha-D-ribose 1-diphosphate (R01073, EC 2.4.2.18). Catalysed by anthranilate phosphoribosyltransferase: trpD (AAEO79_15345).
(3) N-(5-Phospho-D-ribosyl)anthranilate <=> 1-(2-Carboxyphenylamino)-1-deoxy-D-ribulose 5-phosphate (R03509, EC 5.3.1.24). Catalysed by phosphoribosylanthranilate isomerase: AAEO79_15355.
(4) 1-(2-Carboxyphenylamino)-1-deoxy-D-ribulose 5-phosphate <=> Indoleglycerol phosphate. 1-(2-Carboxyphenylamino)-1-deoxy-D-ribulose 5-phosphate <=> Indoleglycerol phosphate + CO2 + H2O (R03508, EC 4.1.1.48). Catalysed by indole-3-glycerol phosphate synthase: trpC (AAEO79_15350).
(5) Indoleglycerol phosphate <=> L-Tryptophan. L-Serine + Indoleglycerol phosphate <=> L-Tryptophan + D-Glyceraldehyde 3-phosphate + H2O (R02722, EC 4.2.1.20). Catalysed by tryptophan synthase alpha chain: trpA (AAEO79_15365); tryptophan synthase beta chain: trpB (AAEO79_15360).

## Threonine biosynthesis, aspartate => homoserine => threonine (module M00018, complete in this genome)
(1) L-Aspartate <=> 4-Phospho-L-aspartate. ATP + L-Aspartate <=> ADP + 4-Phospho-L-aspartate (R00480, EC 2.7.2.4). Catalysed by aspartate kinase: AAEO79_02700.
(2) 4-Phospho-L-aspartate <=> L-Aspartate 4-semialdehyde. L-Aspartate 4-semialdehyde + Orthophosphate + NADP+ <=> 4-Phospho-L-aspartate + NADPH + H+ (R02291, EC 1.2.1.11). Catalysed by aspartate-semialdehyde dehydrogenase: AAEO79_02035.
(3) L-Aspartate 4-semialdehyde <=> L-Homoserine. L-Homoserine + NAD+ <=> L-Aspartate 4-semialdehyde + NADH + H+ (R01773, EC 1.1.1.3). Catalysed by homoserine dehydrogenase: AAEO79_03230. Alternatively: L-Homoserine + NADP+ <=> L-Aspartate 4-semialdehyde + NADPH + H+ (R01775, EC 1.1.1.3). Catalysed by homoserine dehydrogenase: AAEO79_03230.
(4) L-Homoserine <=> O-Phospho-L-homoserine. ATP + L-Homoserine <=> ADP + O-Phospho-L-homoserine (R01771, EC 2.7.1.39). Catalysed by homoserine kinase: thrB (AAEO79_03240).
(5) O-Phospho-L-homoserine <=> L-Threonine. O-Phospho-L-homoserine + H2O <=> L-Threonine + Orthophosphate (R01466, EC 4.2.3.1). Catalysed by threonine synthase: thrC (AAEO79_03235).

## Leucine biosynthesis, 2-oxoisovalerate => 2-oxoisocaproate (module M00432, complete in this genome)
(1) 3-Methyl-2-oxobutanoic acid + Acetyl-CoA <=> alpha-Isopropylmalate. alpha-Isopropylmalate + CoA <=> Acetyl-CoA + 3-Methyl-2-oxobutanoic acid + H2O (R01213, EC 2.3.3.13). Catalysed by 2-isopropylmalate synthase: AAEO79_09925.
(2) alpha-Isopropylmalate <=> (2R,3S)-3-Isopropylmalate. alpha-Isopropylmalate <=> 2-Isopropylmaleate + H2O (R03968, EC 4.2.1.33). Catalysed by 3-isopropylmalate/(R)-2-methylmalate dehydratase large subunit: leuC (AAEO79_09935); 3-isopropylmalate/(R)-2-methylmalate dehydratase small subunit: leuD (AAEO79_09940). Then: (2R,3S)-3-Isopropylmalate <=> 2-Isopropylmaleate + H2O (R04001, EC 4.2.1.33). Catalysed by 3-isopropylmalate/(R)-2-methylmalate dehydratase large subunit: leuC; 3-isopropylmalate/(R)-2-methylmalate dehydratase small subunit: leuD.
(3) (2R,3S)-3-Isopropylmalate => 4-Methyl-2-oxopentanoate. (2R,3S)-3-Isopropylmalate + NAD+ <=> (2S)-2-Isopropyl-3-oxosuccinate + NADH + H+ (R04426, EC 1.1.1.85). Catalysed by 3-isopropylmalate dehydrogenase: leuB (AAEO79_09930). Then: 4-Methyl-2-oxopentanoate + CO2 <=> (2S)-2-Isopropyl-3-oxosuccinate (R01652). Non-enzymatic.

## dTDP-L-Rha biosynthesis, Glc-1P => dTDP-L-Rha (module M00793, complete in this genome)
(1) D-Glucose 1-phosphate <=> dTDP-glucose. dTTP + D-Glucose 1-phosphate <=> Diphosphate + dTDP-glucose (R02328, EC 2.7.7.24). Catalysed by glucose-1-phosphate thymidylyltransferase: rfbA (AAEO79_08940).
(2) dTDP-glucose <=> dTDP-4-oxo-6-deoxy-D-glucose. dTDP-glucose <=> dTDP-4-oxo-6-deoxy-D-glucose + H2O (R06513, EC 4.2.1.46). Catalysed by dTDP-glucose 4,6-dehydratase: rfbB (AAEO79_08930).
(3) dTDP-4-oxo-6-deoxy-D-glucose <=> dTDP-4-dehydro-beta-L-rhamnose (R06514, EC 5.1.3.13). Catalysed by dTDP-4-dehydrorhamnose 3,5-epimerase: rfbC (AAEO79_08935).
(4) dTDP-4-dehydro-beta-L-rhamnose <=> dTDP-L-rhamnose. dTDP-L-rhamnose + NADP+ <=> dTDP-4-dehydro-beta-L-rhamnose + NADPH + H+ (R02777, EC 1.1.1.133). Catalysed by dTDP-4-dehydrorhamnose reductase: rfbD (AAEO79_08925).

## C10-C20 isoprenoid biosynthesis, bacteria (module M00364, complete in this genome)
(1) Dimethylallyl diphosphate + Isopentenyl diphosphate <=> Geranyl diphosphate. Dimethylallyl diphosphate + Isopentenyl diphosphate <=> Diphosphate + Geranyl diphosphate (R01658, EC 2.5.1.1). Catalysed by geranylgeranyl diphosphate synthase, type II: AAEO79_09130.
(2) Geranyl diphosphate + Isopentenyl diphosphate <=> trans,trans-Farnesyl diphosphate. Geranyl diphosphate + Isopentenyl diphosphate <=> Diphosphate + trans,trans-Farnesyl diphosphate (R02003, EC 2.5.1.10). Catalysed by geranylgeranyl diphosphate synthase, type II: AAEO79_09130.
(3) trans,trans-Farnesyl diphosphate + Isopentenyl diphosphate <=> Geranylgeranyl diphosphate. trans,trans-Farnesyl diphosphate + Isopentenyl diphosphate <=> Diphosphate + Geranylgeranyl diphosphate (R02061, EC 2.5.1.29). Catalysed by geranylgeranyl diphosphate synthase, type II: AAEO79_09130.

## Cysteine biosynthesis, serine => cysteine (module M00021, complete in this genome)
(1) L-Serine <=> O-Acetyl-L-serine. L-Serine + Acetyl-CoA <=> O-Acetyl-L-serine + CoA (R00586, EC 2.3.1.30). Catalysed by serine O-acetyltransferase: epsC (AAEO79_00455).
(2) O-Acetyl-L-serine + Hydrogen sulfide <=> L-Cysteine. O-Acetyl-L-serine + Hydrogen sulfide <=> L-Cysteine + Acetate (R00897, EC 2.5.1.47). Catalysed by cysteine synthase: cysK (AAEO79_07205), AAEO79_12365.

## Histidine biosynthesis, PRPP => histidine (module M00026, partly present)
(1) 5-Phospho-alpha-D-ribose 1-diphosphate <=> 1-(5-Phospho-D-ribosyl)-ATP. Reaction R01071.
(2) 1-(5-Phospho-D-ribosyl)-ATP <=> Phosphoribosyl-AMP. 1-(5-Phospho-D-ribosyl)-ATP + H2O <=> Phosphoribosyl-AMP + Diphosphate (R04035, EC 3.6.1.31). Catalysed by phosphoribosyl-AMP cyclohydrolase / phosphoribosyl-ATP pyrophosphohydrolase: hisIE (AAEO79_03345).
(3) Phosphoribosyl-AMP <=> 5-(5-Phospho-D-ribosylaminoformimino)-1-(5-phosphoribosyl)-imidazole-4-carboxamide. Phosphoribosyl-AMP + H2O <=> 5-(5-Phospho-D-ribosylaminoformimino)-1-(5-phosphoribosyl)-imidazole-4-carboxamide (R04037, EC 3.5.4.19). Catalysed by phosphoribosyl-AMP cyclohydrolase / phosphoribosyl-ATP pyrophosphohydrolase: hisIE.
(4) 5-(5-Phospho-D-ribosylaminoformimino)-1-(5-phosphoribosyl)-imidazole-4-carboxamide <=> N-(5'-Phospho-D-1'-ribulosylformimino)-5-amino-1-(5''-phospho-D-ribosyl)-4-imidazolecarboxamide (R04640, EC 5.3.1.16). Catalysed by phosphoribosylformimino-5-aminoimidazole carboxamide ribotide isomerase: hisA (AAEO79_03335).
(5) N-(5'-Phospho-D-1'-ribulosylformimino)-5-amino-1-(5''-phospho-D-ribosyl)-4-imidazolecarboxamide <=> D-erythro-1-(Imidazol-4-yl)glycerol 3-phosphate. N-(5'-Phospho-D-1'-ribulosylformimino)-5-amino-1-(5''-phospho-D-ribosyl)-4-imidazolecarboxamide + L-Glutamine <=> D-erythro-1-(Imidazol-4-yl)glycerol 3-phosphate + 1-(5'-Phosphoribosyl)-5-amino-4-imidazolecarboxamide + L-Glutamate (R04558, EC 4.3.2.10). Catalysed by imidazole glycerol-phosphate synthase subunit HisF: hisF (AAEO79_03340); imidazole glycerol-phosphate synthase subunit HisH: hisH (AAEO79_03330).
(6) D-erythro-1-(Imidazol-4-yl)glycerol 3-phosphate <=> 3-(Imidazol-4-yl)-2-oxopropyl phosphate. D-erythro-1-(Imidazol-4-yl)glycerol 3-phosphate <=> 3-(Imidazol-4-yl)-2-oxopropyl phosphate + H2O (R03457, EC 4.2.1.19). Catalysed by imidazoleglycerol-phosphate dehydratase: hisB (AAEO79_03325).
(7) 3-(Imidazol-4-yl)-2-oxopropyl phosphate <=> L-Histidinol phosphate. L-Histidinol phosphate + 2-Oxoglutarate <=> 3-(Imidazol-4-yl)-2-oxopropyl phosphate + L-Glutamate (R03243, EC 2.6.1.9). Catalysed by histidinol-phosphate aminotransferase: hisC (AAEO79_03320).
(8) L-Histidinol phosphate <=> L-Histidinol. L-Histidinol phosphate + H2O <=> L-Histidinol + Orthophosphate (R03013, EC 3.1.3.15). Catalysed by histidinol-phosphatase (PHP family): AAEO79_03350.
(9) L-Histidinol <=> L-Histidinal. L-Histidinol + NAD+ <=> L-Histidinal + NADH + H+ (R03012, EC 1.1.1.23). Catalysed by histidinol dehydrogenase: hisD (AAEO79_03315).
(10) L-Histidinal <=> L-Histidine. L-Histidinal + H2O + NAD+ <=> L-Histidine + NADH + H+ (R01163, EC 1.1.1.23). Catalysed by histidinol dehydrogenase: hisD.

## Lysine biosynthesis, DAP aminotransferase pathway, aspartate => lysine (module M00527, partly present)
(1) L-Aspartate <=> 4-Phospho-L-aspartate. Reaction R00480 (AAEO79_02700), as in step 1 of module M00018.
(2) 4-Phospho-L-aspartate <=> L-Aspartate 4-semialdehyde. Reaction R02291 (AAEO79_02035), as in step 2 of module M00018.
(3) L-Aspartate 4-semialdehyde <=> (2S,4S)-4-Hydroxy-2,3,4,5-tetrahydrodipicolinate. L-Aspartate 4-semialdehyde + Pyruvate <=> (2S,4S)-4-Hydroxy-2,3,4,5-tetrahydrodipicolinate + H2O (R10147, EC 4.3.3.7). Catalysed by 4-hydroxy-tetrahydrodipicolinate synthase: dapA (AAEO79_14870).
(4) (2S,4S)-4-Hydroxy-2,3,4,5-tetrahydrodipicolinate <=> 2,3,4,5-Tetrahydrodipicolinate. 2,3,4,5-Tetrahydrodipicolinate + NAD+ + H2O <=> (2S,4S)-4-Hydroxy-2,3,4,5-tetrahydrodipicolinate + NADH + H+ (R04198, EC 1.17.1.8). Catalysed by 4-hydroxy-tetrahydrodipicolinate reductase: dapB (AAEO79_10735), dapB (AAEO79_14865). Alternatively: 2,3,4,5-Tetrahydrodipicolinate + NADP+ + H2O <=> (2S,4S)-4-Hydroxy-2,3,4,5-tetrahydrodipicolinate + NADPH + H+ (R04199, EC 1.17.1.8). Catalysed by 4-hydroxy-tetrahydrodipicolinate reductase: dapB.
(5) 2,3,4,5-Tetrahydrodipicolinate <=> LL-2,6-Diaminoheptanedioate. Reaction R07613.
(6) LL-2,6-Diaminoheptanedioate <=> meso-2,6-Diaminoheptanedioate (R02735, EC 5.1.1.7). Catalysed by diaminopimelate epimerase: dapF (AAEO79_14905).
(7) meso-2,6-Diaminoheptanedioate <=> L-Lysine. meso-2,6-Diaminoheptanedioate <=> L-Lysine + CO2 (R00451, EC 4.1.1.20). Catalysed by diaminopimelate decarboxylase: lysA (AAEO79_14900).

## Shikimate pathway, phosphoenolpyruvate + erythrose-4P => chorismate (module M00022, partly present)
(1) Phosphoenolpyruvate + D-Erythrose 4-phosphate <=> 2-Dehydro-3-deoxy-D-arabino-heptonate 7-phosphate. Phosphoenolpyruvate + D-Erythrose 4-phosphate + H2O <=> 2-Dehydro-3-deoxy-D-arabino-heptonate 7-phosphate + Orthophosphate (R01826, EC 2.5.1.54). Catalysed by 3-deoxy-7-phosphoheptulonate synthase: aroF (AAEO79_06720).
(2) 2-Dehydro-3-deoxy-D-arabino-heptonate 7-phosphate <=> 3-Dehydroquinate. 2-Dehydro-3-deoxy-D-arabino-heptonate 7-phosphate <=> 3-Dehydroquinate + Orthophosphate (R03083, EC 4.2.3.4). Catalysed by 3-dehydroquinate synthase: aroB (AAEO79_06725).
(3) 3-Dehydroquinate <=> 3-Dehydroshikimate. 3-Dehydroquinate <=> 3-Dehydroshikimate + H2O (R03084, EC 4.2.1.10). Catalysed by 3-dehydroquinate dehydratase I: aroD (AAEO79_07805), aroD (AAEO79_13370).
(4) 3-Dehydroshikimate <=> Shikimate. Reaction R02413.
(5) Shikimate <=> Shikimate 3-phosphate. ATP + Shikimate <=> ADP + Shikimate 3-phosphate (R02412, EC 2.7.1.71). Catalysed by shikimate kinase: AAEO79_06745.
(6) Shikimate 3-phosphate <=> 5-O-(1-Carboxyvinyl)-3-phosphoshikimate. Phosphoenolpyruvate + Shikimate 3-phosphate <=> Orthophosphate + 5-O-(1-Carboxyvinyl)-3-phosphoshikimate (R03460, EC 2.5.1.19). Catalysed by 3-phosphoshikimate 1-carboxyvinyltransferase: aroA (AAEO79_06740).
(7) 5-O-(1-Carboxyvinyl)-3-phosphoshikimate <=> Chorismate. 5-O-(1-Carboxyvinyl)-3-phosphoshikimate <=> Chorismate + Orthophosphate (R01714, EC 4.2.3.5). Catalysed by chorismate synthase: aroC (AAEO79_06730).

## C5 isoprenoid biosynthesis, mevalonate pathway (module M00095, partly present)
(1) Acetyl-CoA <=> Acetoacetyl-CoA. Reaction R00238.
(2) Acetoacetyl-CoA + Acetyl-CoA <=> (S)-3-Hydroxy-3-methylglutaryl-CoA. (S)-3-Hydroxy-3-methylglutaryl-CoA + CoA <=> Acetyl-CoA + H2O + Acetoacetyl-CoA (R01978, EC 2.3.3.10). Catalysed by hydroxymethylglutaryl-CoA synthase: AAEO79_04110.
(3) (S)-3-Hydroxy-3-methylglutaryl-CoA <=> (R)-Mevalonate. Reaction R02082.
(4) (R)-Mevalonate <=> (R)-5-Phosphomevalonate. ATP + (R)-Mevalonate <=> ADP + (R)-5-Phosphomevalonate (R02245, EC 2.7.1.36). Catalysed by mevalonate kinase: mvk (AAEO79_01195).
(5) (R)-5-Phosphomevalonate <=> (R)-5-Diphosphomevalonate. ATP + (R)-5-Phosphomevalonate <=> ADP + (R)-5-Diphosphomevalonate (R03245, EC 2.7.4.2). Catalysed by phosphomevalonate kinase: AAEO79_01185.
(6) (R)-5-Diphosphomevalonate <=> Isopentenyl diphosphate. ATP + (R)-5-Diphosphomevalonate <=> ADP + Orthophosphate + Isopentenyl diphosphate + CO2 (R01121, EC 4.1.1.33). Catalysed by diphosphomevalonate decarboxylase: mvaD (AAEO79_01190).
(7) Isopentenyl diphosphate <=> Dimethylallyl diphosphate (R01123, EC 5.3.3.2). Catalysed by isopentenyl-diphosphate Delta-isomerase: fni (AAEO79_01180).

## Ornithine-ammonia cycle (module M00978, partly present)
(1) Ammonia <=> L-Glutamine. ATP + L-Glutamate + Ammonia <=> ADP + Orthophosphate + L-Glutamine (R00253, EC 6.3.1.2). Catalysed by glutamine synthetase: glnA (AAEO79_04580).
(2) L-Glutamine <=> Carbamoyl phosphate. 2 ATP + L-Glutamine + HCO3- + H2O <=> 2 ADP + Orthophosphate + L-Glutamate + Carbamoyl phosphate (R00575, EC 6.3.5.5). Catalysed by carbamoyl-phosphate synthase large subunit: carB (AAEO79_06650); carbamoyl-phosphate synthase small subunit: AAEO79_06645.
(3) Carbamoyl phosphate <=> L-Citrulline. Carbamoyl phosphate + L-Ornithine <=> Orthophosphate + L-Citrulline (R01398, EC 2.1.3.3). Catalysed by ornithine carbamoyltransferase: argF (AAEO79_08325).
(4) L-Citrulline <=> N-(L-Arginino)succinate. ATP + L-Citrulline + L-Aspartate <=> AMP + Diphosphate + N-(L-Arginino)succinate (R01954, EC 6.3.4.5). Catalysed by argininosuccinate synthase: AAEO79_13115.
(5) N-(L-Arginino)succinate <=> L-Arginine. N-(L-Arginino)succinate <=> Fumarate + L-Arginine (R01086, EC 4.3.2.1). Catalysed by argininosuccinate lyase: argH (AAEO79_13120).
(6) L-Arginine <=> CO2 + Ammonia. Reaction R13308.

## Trehalose biosynthesis, D-glucose-1P => trehalose (module M00565, partly present)
(1) D-Glucose 1-phosphate <=> ADP-glucose. ATP + D-Glucose 1-phosphate <=> Diphosphate + ADP-glucose (R00948, EC 2.7.7.27). Catalysed by glucose-1-phosphate adenylyltransferase: AAEO79_05475, glgD (AAEO79_05480).
(2) ADP-glucose <=> Amylose. ADP-glucose + Amylose <=> ADP + Amylose (R02421, EC 2.4.1.21). Catalysed by starch synthase: glgA (AAEO79_05485).
(3) Amylose <=> Starch (R02110, EC 2.4.1.18). Catalysed by 1,4-alpha-glucan branching enzyme: glgB (AAEO79_05470).
(4) Starch <=> Maltodextrin. Reaction R11261.
(5) Maltodextrin <=> 1-alpha-D-[(1->4)-alpha-D-Glucosyl](n-1)-alpha-D-glucopyranoside. Reaction R01824.
(6) 1-alpha-D-[(1->4)-alpha-D-Glucosyl](n-1)-alpha-D-glucopyranoside <=> alpha,alpha-Trehalose. Reaction R11256.

## Further reactions
  (S)-3-Hydroxy-3-methylglutaryl-CoA <=> (R)-Mevalonate. (R)-Mevalonate + CoA + 2 NAD+ <=> (S)-3-Hydroxy-3-methylglutaryl-CoA + 2 NADH + 2 H+ (R02081, EC 1.1.1.88). Catalysed by hydroxymethylglutaryl-CoA reductase: AAEO79_04115.
  Coproporphyrinogen III <=> Protoporphyrinogen IX. Coproporphyrinogen III + 2 S-Adenosyl-L-methionine <=> Protoporphyrinogen IX + 2 CO2 + 2 L-Methionine + 2 5'-Deoxyadenosine (R06895, EC 1.3.98.3). Catalysed by oxygen-independent coproporphyrinogen III oxidase: hemW (AAEO79_05120).
  Protoporphyrin <=> Heme. Protoporphyrin + Fe2+ <=> Heme + 2 H+ (R00310, EC 4.98.1.1). Catalysed by protoporphyrin/coproporphyrin ferrochelatase: hemH (AAEO79_06320).
  2-Phosphoglycolate <=> Glycolate. 2-Phosphoglycolate + H2O <=> Glycolate + Orthophosphate (R01334, EC 3.1.3.18). Catalysed by phosphoglycolate phosphatase: AAEO79_02530.
  Glycine <=> L-Serine. 5,10-Methylenetetrahydrofolate + Glycine + H2O <=> Tetrahydrofolate + L-Serine (R00945, EC 2.1.2.1). Catalysed by glycine hydroxymethyltransferase: glyA (AAEO79_09655).
  Hydroxypyruvate <=> D-Glycerate. D-Glycerate + NAD+ <=> Hydroxypyruvate + NADH + H+ (R01388, EC 1.1.1.29). Catalysed by glycerate dehydrogenase: AAEO79_03725.
  Glycine <=> Ammonia. Glycine + Tetrahydrofolate + NAD+ <=> 5,10-Methylenetetrahydrofolate + Ammonia + CO2 + NADH + H+ (R01221, EC 1.4.1.27). Catalysed by dihydrolipoyl dehydrogenase: lpdA (AAEO79_00335), lpdA (AAEO79_07065); glycine cleavage system H protein: AAEO79_09620.
  5-Amino-6-(5'-phospho-D-ribitylamino)uracil <=> 5-Amino-6-(1-D-ribitylamino)uracil. 5-Amino-6-(5'-phospho-D-ribitylamino)uracil + H2O <=> 5-Amino-6-(1-D-ribitylamino)uracil + Orthophosphate (R07280, EC 3.1.3.104). Catalysed by 5-amino-6-(5-phospho-D-ribitylamino)uracil phosphatase: AAEO79_07730.
  Riboflavin <=> FMN. ATP + Riboflavin <=> ADP + FMN (R00549, EC 2.7.1.26). Catalysed by riboflavin kinase / FMN adenylyltransferase: ribF (AAEO79_08185).
  FMN <=> FAD. ATP + FMN <=> Diphosphate + FAD (R00161, EC 2.7.7.2). Catalysed by riboflavin kinase / FMN adenylyltransferase: ribF.
  1,4-Dihydroxy-2-naphthoate + all-trans-Polyprenyl diphosphate <=> Demethylmenaquinol. all-trans-Polyprenyl diphosphate + 1,4-Dihydroxy-2-naphthoate <=> Demethylmenaquinol + Diphosphate + CO2 (R10757, EC 2.5.1.74). Catalysed by 1,4-dihydroxy-2-naphthoate polyprenyltransferase: AAEO79_01955, AAEO79_06310.
  D-Fructose 6-phosphate <=> D-Mannose 6-phosphate. D-Mannose 6-phosphate <=> D-Fructose 6-phosphate (R00772, EC 5.3.1.8). Catalysed by mannose-6-phosphate isomerase: manA (AAEO79_09710).
  2-C-Methyl-D-erythritol 4-phosphate <=> 4-(Cytidine 5'-diphospho)-2-C-methyl-D-erythritol. 2-C-Methyl-D-erythritol 4-phosphate + CTP <=> 4-(Cytidine 5'-diphospho)-2-C-methyl-D-erythritol + Diphosphate (R05633, EC 2.7.7.60). Catalysed by 2-C-methyl-D-erythritol 4-phosphate cytidylyltransferase: AAEO79_08865.
  4-(Cytidine 5'-diphospho)-2-C-methyl-D-erythritol <=> 2-Phospho-4-(cytidine 5'-diphospho)-2-C-methyl-D-erythritol. 4-(Cytidine 5'-diphospho)-2-C-methyl-D-erythritol + ATP <=> 2-Phospho-4-(cytidine 5'-diphospho)-2-C-methyl-D-erythritol + ADP (R05634, EC 2.7.1.148). Catalysed by 4-diphosphocytidyl-2-C-methyl-D-erythritol kinase: ispE (AAEO79_00565).
  Indoleglycerol phosphate <=> Indole. Indoleglycerol phosphate <=> Indole + D-Glyceraldehyde 3-phosphate (R02340, EC 4.2.1.20). Catalysed by tryptophan synthase alpha chain: trpA; tryptophan synthase beta chain: trpB.
  L-Methionine <=> S-Adenosyl-L-methionine. Orthophosphate + Diphosphate + S-Adenosyl-L-methionine <=> ATP + L-Methionine + H2O (R00177, EC 2.5.1.6). Catalysed by S-adenosylmethionine synthetase: metK (AAEO79_11445).
  Acetyl-CoA + Oxaloacetate <=> Citrate. Citrate + CoA <=> Acetyl-CoA + H2O + Oxaloacetate (R00351, EC 2.3.3.5). Catalysed by 2-methylcitrate synthase: AAEO79_07860.
  Citrate <=> cis-Aconitate. Citrate <=> cis-Aconitate + H2O (R01325, EC 4.2.1.3). Catalysed by aconitate hydratase A / 2-methylisocitrate dehydratase: acnA (AAEO79_07865).
  cis-Aconitate <=> Isocitrate. Isocitrate <=> cis-Aconitate + H2O (R01900, EC 4.2.1.3). Catalysed by aconitate hydratase A / 2-methylisocitrate dehydratase: acnA.
  2-Dehydropantoate <=> (R)-Pantoate. (R)-Pantoate + NADP+ <=> 2-Dehydropantoate + NADPH + H+ (R02472, EC 1.1.1.169). Catalysed by 2-dehydropantoate 2-reductase: AAEO79_04005.
  L-Aspartate <=> beta-Alanine. L-Aspartate <=> beta-Alanine + CO2 (R00489, EC 4.1.1.15). Catalysed by glutamate decarboxylase: AAEO79_01985, AAEO79_16430.
  Prephenate <=> Phenylpyruvate. Prephenate <=> Phenylpyruvate + H2O + CO2 (R01373, EC 4.2.1.51). Catalysed by prephenate dehydratase: pheA (AAEO79_06750).
  Phenylpyruvate <=> L-Phenylalanine. L-Phenylalanine + 2-Oxoglutarate <=> Phenylpyruvate + L-Glutamate (R00694, EC 2.6.1.9). Catalysed by histidinol-phosphate aminotransferase: hisC.
  L-Arogenate <=> L-Phenylalanine. L-Arogenate <=> L-Phenylalanine + H2O + CO2 (R00691, EC 4.2.1.51). Catalysed by prephenate dehydratase: pheA.
  trans,trans-Farnesyl diphosphate <=> di-trans,poly-cis-Undecaprenyl diphosphate. trans,trans-Farnesyl diphosphate + 8 Isopentenyl diphosphate <=> di-trans,poly-cis-Undecaprenyl diphosphate + 8 Diphosphate (R06447, EC 2.5.1.31). Catalysed by undecaprenyl diphosphate synthase: AAEO79_08285.
  Acyl-carrier protein + Malonyl-CoA <=> Malonyl-[acyl-carrier protein]. Malonyl-CoA + Acyl-carrier protein <=> CoA + Malonyl-[acyl-carrier protein] (R01626, EC 2.3.1.39). Catalysed by [acyl-carrier-protein] S-malonyltransferase: fabD (AAEO79_08615).
  Acetyl-CoA <=> Malonyl-CoA. ATP + Acetyl-CoA + HCO3- <=> ADP + Orthophosphate + Malonyl-CoA (R00742, EC 6.4.1.2). Catalysed by acetyl-CoA carboxylase, biotin carboxylase subunit: AAEO79_08590; acetyl-CoA carboxylase carboxyl transferase subunit alpha: AAEO79_08580; acetyl-CoA carboxylase carboxyl transferase subunit beta: accD (AAEO79_08585); acetyl-CoA carboxylase biotin carboxyl carrier protein: accB (AAEO79_08600).
  cis-beta-D-Glucosyl-2-hydroxycinnamate <=> cis-2-Hydroxycinnamate. cis-beta-D-Glucosyl-2-hydroxycinnamate + H2O <=> cis-2-Hydroxycinnamate + D-Glucose (R04998, EC 3.2.1.21). Catalysed by beta-glucosidase: bglX (AAEO79_01720); beta-glucosidase: AAEO79_01795.
  Malonyl-CoA <=> Dodecanoyl-[acyl-carrier protein]. Malonyl-CoA + Acetyl-CoA <=> Dodecanoyl-[acyl-carrier protein] (R11671). Catalysed by 3-oxoacyl-[acyl-carrier protein] reductase: AAEO79_00525, AAEO79_03170, fabG (AAEO79_08610); enoyl-[acyl-carrier protein] reductase I: fabI (AAEO79_06400); [acyl-carrier-protein] S-malonyltransferase: fabD.
  Oxaloacetate <=> Phosphoenolpyruvate. ATP + Oxaloacetate <=> ADP + Phosphoenolpyruvate + CO2 (R00341, EC 4.1.1.49). Catalysed by phosphoenolpyruvate carboxykinase (ATP): AAEO79_06685.
  Phosphoenolpyruvate + Glycerone <=> Pyruvate + Glycerone phosphate (R01012, EC 2.7.1.121). Catalysed by phosphoenolpyruvate---glycerone phosphotransferase subunit DhaK: dhaK (AAEO79_01500), dhaK (AAEO79_14785).
  Pyruvate <=> Phosphoenolpyruvate. ATP + Pyruvate <=> ADP + Phosphoenolpyruvate (R00200, EC 2.7.1.40). Catalysed by pyruvate kinase: pyk (AAEO79_07700).
